380_genome (pavan-kumar-s/community_modelling): ethanol degradation II
Organism: an organism or community that the file does not name
44 reactions and 6 genes.

reaction | equation | compartment | EC | gene rule | PMID
2,5-dioxopentanoate:NADP+ 5-oxidoreductase | H2O + NADP + 2,5-Dioxopentanoate <=> 2 H+ + 2-Oxoglutarate + NADPH | cytosol | 1.2.1.3, 1.1.1.70 | NODE_4_387117_386086 | -
Ethanol:NAD+ oxidoreductase | NAD + Ethanol <=> H+ + NADH + Acetaldehyde | cytosol | 1.1.1.1 | NODE_16_11568_10426 or NODE_3_194775_195821 or NODE_5_193755_192700 or NODE_6_270223_272793 | -
Acetaldehyde:NAD+ oxidoreductase | H2O + NAD + Acetaldehyde => 2 H+ + NADH + Acetate | cytosol | 1.2.1.3, 1.1.1.70 | NODE_4_387117_386086 | -
Acetate:CoA ligase (AMP-forming) | ATP + CoA + Acetate => PPi + H+ + AMP + Acetyl-CoA | cytosol | 6.2.1.1 | - | -
ATP:acetate adenylyltransferase | ATP + Acetate => PPi + Acetyl adenylate | cytosol | 6.2.1.1 | - | -
acetyl adenylate:CoA acetyltransferase | CoA + Acetyl adenylate => H+ + AMP + Acetyl-CoA | cytosol | 6.2.1.1 | - | -
3-aminopropanal:NAD+ oxidoreductase | 2 H+ + NADH + beta-Alanine <=> H2O + NAD + 3-Aminopropanal | cytosol | 1.2.1.3, 1.1.1.70 | NODE_4_387117_386086 | -
Glycerol:NAD+ oxidoreductase | NAD + Glycerol <=> H+ + NADH + D-Glyceraldehyde | cytosol | 1.1.1.21, 1.1.1.139 | NODE_16_11568_10426 or NODE_21_24611_25450 or NODE_3_194775_195821 or NODE_5_193755_192700 or NODE_6_270223_272793 | -
D-Glyceraldehyde:NAD+ oxidoreductase | H2O + NAD + D-Glyceraldehyde => 2 H+ + NADH + Glycerate | cytosol | 1.2.1.3, 1.1.1.70 | NODE_4_387117_386086 | -
4-Aminobutyraldehyde:NAD+ oxidoreductase | H2O + NADP + 4-Aminobutanal => 2 H+ + NADPH + GABA | cytosol | 1.2.1.3, 1.1.1.70 | NODE_4_387117_386086 | -
Retinol:NAD+ oxidoreductase | NAD + Retinol <=> H+ + NADH + Retinal | cytosol | 1.1.1.1 | NODE_16_11568_10426 or NODE_3_194775_195821 or NODE_5_193755_192700 or NODE_6_270223_272793 | -
Propane-1,3-diol:NAD+ 1-oxidoreductase | H+ + NADH + Propanal <=> NAD + Optal | cytosol | 1.1.1.1 | NODE_16_11568_10426 or NODE_3_194775_195821 or NODE_5_193755_192700 or NODE_6_270223_272793 | -
4-aminobutanal:NAD+ 1-oxidoreductase | H2O + NAD + 4-Aminobutanal => 2 H+ + NADH + GABA | cytosol | 1.2.1.3, 1.1.1.70 | NODE_4_387117_386086 | -
Phenylethylalcohol:NAD+ oxidoreductase | NAD + 2-phenylethanol <=> H+ + NADH + alpha-Tolualdehyde | cytosol | 1.1.1.1 | NODE_16_11568_10426 or NODE_3_194775_195821 or NODE_5_193755_192700 or NODE_6_270223_272793 | -
Indole-3-acetaldehyde:NAD+ oxidoreductase | H2O + NAD + Indoleacetaldehyde <=> 2 H+ + NADH + Indoleacetate | cytosol | 1.2.1.3, 1.1.1.70 | NODE_4_387117_386086 | -
2-Propyn-1-al:NAD+ oxidoreductase | H2O + NAD + 2-Propyn-1-al <=> 2 H+ + NADH + Propynoate | cytosol | 1.2.1.3, 1.1.1.70 | NODE_4_387117_386086 | -
D-Glucuronolactone:NAD+ oxidoreductase | 2 H2O + NAD + Glucurone => 3 H+ + NADH + D-Glucarate | cytosol | 1.2.1.3, 1.1.1.70 | NODE_4_387117_386086 | -
4-Trimethylammoniobutanal:NAD+ 1-oxidoreductase | H2O + NAD + 4-Trimethylammoniobutanal <=> 2 H+ + NADH + gamma-butyrobetaine | cytosol | 1.2.1.3, 1.1.1.70 | NODE_4_387117_386086 | -
3,4-Dihydroxyphenylacetaldehyde:NAD+ oxidoreductase | H2O + NAD + Protocatechuatealdehyde <=> 2 H+ + NADH + Homoprotocatechuate | cytosol | 1.2.1.3, 1.1.1.70 | NODE_4_387117_386086 | -
(S)-Methylmalonate semialdehyde:NAD+ oxidoreductase | H2O + NAD + 3-Oxo-2-methylpropanoate <=> 2 H+ + NADH + Methylmalonate | cytosol | 1.2.1.3, 1.1.1.70 | NODE_4_387117_386086 | -
Imidazole acetaldehyde:NAD+ oxidoreductase | H2O + NAD + Imidazole acetaldehyde <=> 2 H+ + NADH + 4-Imidazoleacetate | cytosol | 1.2.1.3, 1.1.1.70 | NODE_4_387117_386086 | -
4-Hydroxyphenylethanol:NAD+ oxidoreductase | NAD + Tyrosol <=> H+ + NADH + 4-Hydroxyphenylacetaldehyde | cytosol | 1.1.1.1 | NODE_16_11568_10426 or NODE_3_194775_195821 or NODE_5_193755_192700 or NODE_6_270223_272793 | -
rxn03282 | NAD + 5beta-Cholestane-3alpha,7alpha,26-triol <=> H+ + NADH + 3alpha,7alpha-Dihydroxy-5beta-cholestan-26-al | cytosol | 1.1.1.1 | NODE_16_11568_10426 or NODE_3_194775_195821 or NODE_5_193755_192700 or NODE_6_270223_272793 | -
3alpha,7alpha-Dihydroxy-5beta-cholestan-26-al:NAD+ oxidoreductase | H2O + NAD + 3alpha,7alpha-Dihydroxy-5beta-cholestan-26-al <=> 2 H+ + NADH + 3alpha,7alpha-Dihydroxy-5beta-cholestanate | cytosol | 1.2.1.3, 1.1.1.70 | NODE_4_387117_386086 | -
3,4-Dihydroxyphenylethyleneglycol:NAD+ oxidoreductase | NAD + 3,4-Dihydroxyphenylethyleneglycol <=> H+ + NADH + 3,4-Dihydroxymandelaldehyde | cytosol | 1.1.1.1 | NODE_16_11568_10426 or NODE_3_194775_195821 or NODE_5_193755_192700 or NODE_6_270223_272793 | -
3,4-Dihydroxymandelaldehyde:NAD+ oxidoreductase | H2O + NAD + 3,4-Dihydroxymandelaldehyde <=> 2 H+ + NADH + Dihydroxymandelic acid | cytosol | 1.2.1.3, 1.1.1.70 | NODE_4_387117_386086 | -
3-Methoxy-4-hydroxyphenylglycolaldehyde:NAD+ oxidoreductase | H2O + NAD + 3-Methoxy-4-hydroxyphenylglycolaldehyde <=> 2 H+ + NADH + Vanillylmandelic acid | cytosol | 1.2.1.3, 1.1.1.70 | NODE_4_387117_386086 | -
5-Hydroxyindoleacetaldehyde:NAD+ oxidoreductase | H2O + NAD + 5-Hydroxyindoleacetaldehyde <=> 2 H+ + NADH + 5-Hydroxyindoleacetate | cytosol | 1.2.1.3, 1.1.1.70 | NODE_4_387117_386086 | -
N4-Acetylaminobutanal:NAD+ oxidoreductase | H2O + NAD + N4-Acetylaminobutanal <=> 2 H+ + NADH + 4-Acetamidobutanoate | cytosol | 1.2.1.3, 1.1.1.70 | NODE_4_387117_386086 | -
Chloroacetaldehyde:NAD+ oxidoreductase | H2O + NAD + 2-Chloroethanal <=> 2 H+ + NADH + Chloroacetic acid | cytosol | 1.2.1.3, 1.1.1.70 | NODE_4_387117_386086 | -
3-Methylbutanol:NAD(P) oxidoreductase | NAD + Isoamyl alcohol <=> H+ + NADH + 3-Methylbutanal | cytosol | 1.1.1.1 | NODE_16_11568_10426 or NODE_3_194775_195821 or NODE_5_193755_192700 or NODE_6_270223_272793 | -
Aldehyde:NAD+ oxidoreductase | H2O + NAD + Perillaldehyde <=> 2 H+ + NADH + Perillic acid | cytosol | 1.2.1.3, 1.1.1.70 | NODE_4_387117_386086 | -
1-hydroxymethylnaphthalene:NAD+ oxidoreductase | NAD + 1-Naphthalenemethanol <=> H+ + NADH + 1-Naphthaldehyde | cytosol | 1.1.1.1 | NODE_16_11568_10426 or NODE_3_194775_195821 or NODE_5_193755_192700 or NODE_6_270223_272793 | -
(2-naphthyl)methanol:NAD+ oxidoreductase | NAD + (2-Naphthyl)methanol <=> H+ + NADH + 2-Naphthaldehyde | cytosol | 1.1.1.1 | NODE_16_11568_10426 or NODE_3_194775_195821 or NODE_5_193755_192700 or NODE_6_270223_272793 | -
Trichloroethanol:NAD+ oxidoreductase | H+ + NADH + Chloral hydrate => H2O + NAD + Trichloroethanol | cytosol | 1.1.1.1 | NODE_16_11568_10426 or NODE_3_194775_195821 or NODE_5_193755_192700 or NODE_6_270223_272793 | -
1-octanal dehydrogenase (NAD+) | H2O + NAD + octanal <=> 2 H+ + NADH + octanoate | cytosol | 1.2.1.3, 1.1.1.70 | NODE_4_387117_386086 | -
fatty aldehyde dehydrogenase | H2O + NAD + 1-Octanal <=> 2 H+ + NADH + octanoate | cytosol | 1.2.1.3, 1.1.1.70 | NODE_4_387117_386086 | -
alcophosphamide:NAD+ oxidoreductase | H+ + NADH + Aldophosphamide <=> NAD + Alcophosphamide | cytosol | 1.1.1.1 | NODE_16_11568_10426 or NODE_3_194775_195821 or NODE_5_193755_192700 or NODE_6_270223_272793 | -
2-phenyl-1,3-propanediol monocarbamate:NAD+ oxidoreductase | NAD + 2-Phenyl-1,3-propanediol monocarbamate <=> H+ + NADH + 3-Carbamoyl-2-phenylpropionaldehyde | cytosol | 1.1.1.1 | NODE_16_11568_10426 or NODE_3_194775_195821 or NODE_5_193755_192700 or NODE_6_270223_272793 | -
4-hydroxy-5-phenyltetrahydro-1,3-oxazin-2-one:NAD+ oxidoreductase | NAD + 4-Hydroxy-5-phenyltetrahydro-1,3-oxazin-2-one <=> H+ + NADH + 5-Phenyl-1,3-oxazinane-2,4-dione | cytosol | 1.1.1.1 | NODE_16_11568_10426 or NODE_3_194775_195821 or NODE_5_193755_192700 or NODE_6_270223_272793 | -
trans-3-Chloro-2-propene-1-ol:NAD+ oxidoreductase | NAD + trans-3-Chloro-2-propene-1-ol <=> H+ + NADH + 3-Chloroallyl aldehyde | cytosol | 1.1.1.1 | NODE_16_11568_10426 or NODE_3_194775_195821 or NODE_5_193755_192700 or NODE_6_270223_272793 | -
cis-3-Chloro-2-propene-1-ol:NAD+ oxidoreductase | NAD + cis-3-Chloro-2-propene-1-ol <=> H+ + NADH + cis-3-Chloroallyl aldehyde | cytosol | 1.1.1.1 | NODE_16_11568_10426 or NODE_3_194775_195821 or NODE_5_193755_192700 or NODE_6_270223_272793 | -
3-Butyn-1-al:NAD+ oxidoreductase | H2O + NAD + 3-Butyn-1-al <=> 2 H+ + NADH + 3-Butynoate | cytosol | 1.2.1.3, 1.1.1.70 | NODE_4_387117_386086 | -
ALDEHYDE DEHYDROGENASE | H2O + NAD + 2-Oxopropanal => 2 H+ + Pyruvate + NADH | cytosol | 1.2.1.3, 1.1.1.70 | NODE_4_387117_386086 | -